One subsystem of BU_carveme_hom (zimmmermann-kogadeeva-group/GEMsembler), a genome-scale metabolic model of an organism or community that the file does not name: 89 reactions and 86 genes.
The model file names no subsystems; reactions are grouped by the subsystem or pathway that their identifiers have in BiGG, VMH, KEGG or MetaCyc, so a group may be only a fragment of its pathway.

reaction | equation | compartment | EC | gene rule | PMID
S-Propane-1,2-diol facilitated transport | (S)-Propane-1,2-diol [extracellular space] ⇌ (S)-Propane-1,2-diol [cytosol] | several | - | - | -
Lacaldehyde reductase (S-propane-1,2-diol forming) | H+ + L-Lactaldehyde + NADH ⇌ (S)-Propane-1,2-diol + NAD+ | cytosol | 1.1.1.77 | WP_008662885.1 | -
1,3-propanediol dehydrogenase | 3-Hydroxypropanal + H+ + NADPH ⇌ 1,3-Propanediol + NADP+ | cytosol | - | WP_005826754.1 | -
Arabinose-5-phosphate isomerase | D-Ribulose 5-phosphate ⇌ D-Arabinose 5-phosphate | cytosol | 5.3.1.13 | WP_005826081.1 | -
N-acetylmuramate 6-phosphate hydrolase | N-acetylmuramate 6-phosphate + H2O → N-Acetyl-D-glucosamine 6-phosphate + D-Lactate | cytosol | 4.2.1.126 | WP_005824981.1 | -
N-Acetylneuraminate lyase | N-Acetylneuraminate → N-Acetyl-D-mannosamine + Pyruvate | cytosol | 4.1.3.3 | WP_005829247.1 | -
Aldehyde dehydrogenase (propanal, NADP) | H2O + NADP+ + Propanal → 2 H+ + NADPH + Propionate (n-C3:0) | cytosol | - | WP_005826754.1 | -
Propionate kinase | ADP + Propanoyl phosphate ⇌ ATP + Propionate (n-C3:0) | cytosol | 2.7.2.15 | WP_005824887.1 | -
Altronate hydrolase | D-Altronate → 2-Dehydro-3-deoxy-D-gluconate + H2O | cytosol | 4.2.1.7 | WP_005827433.1 | -
2-dehydro-3-deoxygluconokinase | 2-Dehydro-3-deoxy-D-gluconate + ATP → 2-Dehydro-3-deoxy-D-gluconate 6-phosphate + ADP + H+ | cytosol | 2.7.1.178, 2.7.1.45 | WP_005827441.1 | -
L-fucose isomerase | D Arabinose ⇌ D-Ribulose | cytosol | 5.3.1.3 | WP_005824683.1 | -
L-arabinose isomerase | L-Arabinose ⇌ L-Ribulose | cytosol | 5.3.1.4, 5.3.1.5 | WP_005826587.1 | -
L-ribulokinase (L-ribulose) | ATP + L-Ribulose → ADP + H+ + L-Ribulose 5-phosphate | cytosol | 2.7.1.16 | WP_005824678.1 or WP_005826589.1 | -
L-ribulose-phosphate 4-epimerase | L-Ribulose 5-phosphate ⇌ D-Xylulose 5-phosphate | cytosol | 5.1.3.4 | WP_005826585.1 | -
3,5-cyclic-nucleotide phosphodiesterase | Cyclic diguanosine monophosphate + H2O → 5-Phosphoguanylyl(3->5)guanosine + H+ | cytosol | - | WP_005825374.1 or WP_005826779.1 or WP_005828359.1 or WP_008662930.1 | -
Deoxyribose-phosphate aldolase | 2-Deoxy-D-ribose 5-phosphate → Acetaldehyde + Glyceraldehyde 3-phosphate | cytosol | 4.1.2.4 | WP_005826174.1 | -
Aldehyde dehydrogenase (acetaldehyde, NADP) | Acetaldehyde + H2O + NADP+ → Acetate + 2 H+ + NADPH | cytosol | 1.2.1.-, 1.2.1.4, 1.2.1.5 | WP_005826754.1 | -
Tagatose-bisphosphate aldolase | D-Tagatose 1,6-biphosphate ⇌ Dihydroxyacetone phosphate + Glyceraldehyde 3-phosphate | cytosol | 4.1.2.40 | - | -
Alkaline phosphatase | Dihydroxyacetone phosphate + H2O → Dihydroxyacetone + Phosphate | cytosol | 3.1.3.1, 3.1.3.2 | WP_005824885.1 or WP_005831315.1 | -
L-fuculose 1-phosphate aldolase | L-Fuculose 1-phosphate ⇌ Dihydroxyacetone phosphate + L-Lactaldehyde | cytosol | 4.1.2.17 | - | -
Glycerol-3-phosphate dehydrogenase (NADP) | Glycerol 3-phosphate + NADP+ ⇌ Dihydroxyacetone phosphate + H+ + NADPH | cytosol | 1.1.1.94 | WP_005827211.1 | -
Rhamnulose-1-phosphate aldolase | L-Rhamnulose 1-phosphate ⇌ Dihydroxyacetone phosphate + L-Lactaldehyde | cytosol | 4.1.2.19 | WP_005825102.1 | -
D(-)-tartrate dehydratase | D-tartrate → H2O + Oxaloacetate | cytosol | 4.2.1.81 | WP_005824254.1 | -
D-fructose 1-phosphate phosphatase | D-Fructose 1-phosphate + H2O → D-Fructose + Phosphate | cytosol | - | WP_005831746.1 | -
Hexokinase (D-fructose:ATP) | ATP + D-Fructose → ADP + D-Fructose 6-phosphate + H+ | cytosol | 2.7.1.1, 2.7.1.4 | WP_005826288.1 or WP_034525479.1 | -
D-fructose 6-phosphate phosphatase | D-Fructose 6-phosphate + H2O → D-Fructose + Phosphate | cytosol | - | WP_005831746.1 | -
Xylose isomerase | D-Glucose ⇌ D-Fructose | cytosol | 5.3.1.5 | WP_005825539.1 | -
Mannose-6-phosphate isomerase | D-Mannose 6-phosphate ⇌ D-Fructose 6-phosphate | cytosol | 5.3.1.8 | WP_005826571.1 | -
L-fucose isomerase | L-Fucose ⇌ L-fuculose | cytosol | 5.3.1.3 | WP_005824683.1 | -
L-fuculokinase | ATP + L-fuculose → ADP + L-Fuculose 1-phosphate + H+ | cytosol | 2.7.1.51 | - | -
Beta-fructofuranosidase | H2O + Sucrose 6-phosphate → D-Fructose + D-Glucose 6-phosphate | cytosol | 3.2.1.26 | WP_005826278.1 | -
Phosphoglucomutase | D-Glucose 1-phosphate ⇌ D-Glucose 6-phosphate | cytosol | 5.4.2.2, 5.4.2.5, 5.4.2.8 | WP_005830427.1 or WP_008664065.1 | -
Alpha,alpha-trehalose-phosphate synthase (UDP-forming) | D-Glucose 6-phosphate + UDPglucose → H+ + Alpha,alpha'-Trehalose 6-phosphate + UDP | cytosol | 2.4.1.15 | WP_005825504.1 | -
Trehalose-6-phosphate hydrolase | H2O + Alpha,alpha'-Trehalose 6-phosphate → D-Glucose 6-phosphate + D-Glucose | cytosol | 3.2.1.122, 3.2.1.93 | WP_005826350.1 or WP_008662537.1 | -
Trehalose-phosphatase | H2O + Alpha,alpha'-Trehalose 6-phosphate → Phosphate + Trehalose | cytosol | 3.1.3.12 | WP_005825504.1 | -
Maltose trehalose isomerase | Trehalose ⇌ Maltose | cytosol | 5.4.99.16 | WP_005826350.1 or WP_005827009.1 | -
Amylomaltase (maltotriose) | Maltose + Maltotriose → D-Glucose + Maltotetraose | cytosol | 2.4.1.25 | WP_005827292.1 | -
Amylomaltase (maltotetraose) | Maltose + Maltotetraose → D-Glucose + Maltopentaose | cytosol | 2.4.1.25 | WP_005827292.1 | -
Amylomaltase (maltopentaose) | Maltose + Maltopentaose → D-Glucose + Maltohexaose | cytosol | 2.4.1.25 | WP_005827292.1 | -
Amylomaltase (maltohexaose) | Maltose + Maltohexaose → D-Glucose + Maltoheptaose | cytosol | 2.4.1.25 | WP_005827292.1 | -
Maltodextrin glucosidase (maltoheptaose) | H2O + Maltoheptaose → D-Glucose + Maltohexaose | cytosol | 3.2.1.20 | WP_005827009.1 or WP_005827670.1 | -
Maltodextrin glucosidase (maltohexaose) | H2O + Maltohexaose → D-Glucose + Maltopentaose | cytosol | 3.2.1.20 | WP_005827009.1 or WP_005827670.1 | -
Maltodextrin glucosidase (maltopentaose) | H2O + Maltopentaose → D-Glucose + Maltotetraose | cytosol | 3.2.1.20, 3.2.1.74 | WP_005827009.1 or WP_005827670.1 | -
Maltodextrin glucosidase (maltotetraose) | H2O + Maltotetraose → D-Glucose + Maltotriose | cytosol | - | WP_005827009.1 or WP_005827670.1 | -
Maltodextrin glucosidase (maltotriose) | H2O + Maltotriose → D-Glucose + Maltose | cytosol | 3.2.1.20 | WP_005827009.1 or WP_005827670.1 | -
Alpha,alpha-trehalase | H2O + Trehalose → 2 D-Glucose | cytosol | 3.2.1.28 | WP_005830479.1 | -
Glucosamine-6-phosphate deaminase | D-Glucosamine 6-phosphate + H2O → D-Fructose 6-phosphate + Ammonium | cytosol | 3.5.99.6 | WP_005823882.1 or WP_005826674.1 or WP_005833056.1 | -
A-galactosidase (melibiose) | H2O + Melibiose → D-Galactose + D-Glucose | cytosol | 3.2.1.22 | WP_005827670.1 or WP_005828091.1 | -
Galactokinase | ATP + D-Galactose ⇌ ADP + Alpha-D-Galactose 1-phosphate + H+ | cytosol | 2.7.1.6 | WP_005826576.1 | -
Glycerol kinase | ATP + Glycerol → ADP + Glycerol 3-phosphate + H+ | cytosol | 2.7.1.30 | WP_005830250.1 | -
Glycine transaminase | L-Glutamate + Glyoxylate → 2-Oxoglutarate + Glycine | cytosol | 2.6.1.4, 2.6.1.44 | WP_005829465.1 | -
Glucuronate isomerase (D-galacturonate) | D-Galacturonate ⇌ D-Tagaturonate | cytosol | 5.3.1.12 | WP_005825492.1 | -
Tagaturonate reductase | D-Altronate + NAD+ ⇌ H+ + NADH + D-Tagaturonate | cytosol | 1.1.1.58 | WP_005825488.1 | -
Hydroxypyruvate reductase (NADH) | H+ + Hydroxypyruvate + NADH → (R)-Glycerate + NAD+ | cytosol | 1.1.1.26, 1.1.1.29, 1.1.1.81 | WP_005828107.1 or WP_005828282.1 or WP_005831522.1 | -
Hydroxypyruvate reductase (NADPH) | H+ + Hydroxypyruvate + NADPH → (R)-Glycerate + NADP+ | cytosol | 1.1.1.79, 1.1.1.81 | WP_005828107.1 | -
Ketoinositol reductase | 2-Inosose + H+ + NADPH → Myo-Inositol + NADP+ | cytosol | - | WP_005831805.1 | -
Myo-Inositol:oxygen oxidoreductase | Myo-Inositol + O2 ⇌ D-Glucuronate + H2O + H+ | cytosol | 1.13.99.1 | - | -
Glucuronate isomerase (D-glucuronate) | D-Glucuronate ⇌ D-Fructuronate | cytosol | 5.3.1.12 | WP_005825492.1 | -
Mannonate oxidoreductase | D-Mannonate + NAD+ ⇌ D-Fructuronate + H+ + NADH | cytosol | 1.1.1.57 | - | -
B-galactosidase | H2O + Lactose → D-Galactose + D-Glucose | cytosol | 3.2.1.108, 3.2.1.23 | WP_005830295.1 or WP_005830482.1 or WP_034525340.1 | -
B-galactosidase | H2O + Lactose → D-Galactose + D-Glucose | periplasm | 3.2.1.108, 3.2.1.23 | WP_005826828.1 or WP_005830329.1 | -
Lyxose isomerase | L-Lyxose → L-Xylulose | cytosol | 5.3.1.- | WP_005825107.1 | -
L-xylulokinase | ATP + L-Xylulose → ADP + H+ + L-Xylulose 5-phosphate | cytosol | 2.7.1.53 | WP_005824678.1 | -
L-xylulose 5-phosphate 3-epimerase | L-Xylulose 5-phosphate → L-Ribulose 5-phosphate | cytosol | 5.-.-.-, 5.1.3.22 | - | -
D-mannonate hydrolyase | D-Mannonate → 2-Dehydro-3-deoxy-D-gluconate + H2O | cytosol | 4.2.1.8 | WP_005826068.1 | -
2-Oxobutanoate formate lyase | 2-Oxobutanoate + CoA → Formate + Propanoyl-CoA | cytosol | 2.3.1.54 | WP_005831658.1 or WP_005831659.1 or (WP_005831658.1 and WP_005831659.1) | -
Propanoyl-CoA: succinate CoA-transferase | Propanoyl-CoA + Succinate → Propionate (n-C3:0) + Succinyl-CoA | cytosol | 2.8.3.1 | WP_005825276.1 | -
Methylmalonyl-CoA mutase | Succinyl-CoA → (S)-Methylmalonyl-CoA | cytosol | - | WP_005833154.1 | -
Methylmalonyl-CoA decarboxylase | H+ + (S)-Methylmalonyl-CoA → CO2 + Propanoyl-CoA | cytosol | 4.1.1.41, 4.1.1.9 | - | -
Phosphate acetyltransferase | Phosphate + Propanoyl-CoA → CoA + Propanoyl phosphate | cytosol | 2.3.1.222, 2.3.1.8 | WP_005824889.1 or WP_005826960.1 | -
Methylmalonyl-CoA epimerase | (R)-Methylmalonyl-CoA ⇌ (S)-Methylmalonyl-CoA | cytosol | 5.1.99.1 | WP_009036790.1 | -
Methylmalonyl-CoA mutase | Succinyl-CoA → (R)-Methylmalonyl-CoA | cytosol | 5.4.99.2 | WP_005833154.1 or (WP_005827197.1 and WP_005833154.1) | -
Phosphofructokinase | ATP + D-Tagatose 6-phosphate → ADP + H+ + D-Tagatose 1,6-biphosphate | cytosol | 2.7.1.11, 2.7.1.144, 2.7.1.56 | WP_005827137.1 or WP_005833813.1 | -
Phosphomannomutase | D-Mannose 1-phosphate ⇌ D-Mannose 6-phosphate | cytosol | 5.4.2.8 | WP_005828206.1 or WP_005830071.1 or WP_005831188.1 | -
Mannose 6-phosphate phosphatase | H2O + D-Mannose 6-phosphate → D-Mannose + Phosphate | cytosol | - | WP_005831746.1 | -
Hexokinase (D-mannose:ATP) | ATP + D-Mannose → ADP + H+ + D-Mannose 6-phosphate | cytosol | 2.7.1.1, 2.7.1.7 | WP_005833328.1 | -
L-rhamnose isomerase | L-Rhamnose ⇌ L-Rhamnulose | cytosol | 5.3.1.14 | WP_005825107.1 | -
Rhamnulokinase | ATP + L-Rhamnulose → ADP + H+ + L-Rhamnulose 1-phosphate | cytosol | 2.7.1.5 | WP_005825109.1 | -
Sucrose hydrolyzing enzyme | H2O + Sucrose → D-Fructose + D-Glucose | cytosol | 2.4.1.10, 2.4.1.4, 2.4.1.9, 3.2.1.10, 3.2.1.20, 3.2.1.26, 3.2.1.48 | WP_005826278.1 or WP_005827009.1 | -
UDPglucose 4-epimerase | UDPglucose ⇌ UDPgalactose | cytosol | 5.1.3.2 | WP_005827992.1 or WP_005828255.1 or WP_005829134.1 or WP_005830955.1 or WP_005831372.1 | -
Acyl-CoA dehydrogenase (pentanoyl-CoA) | FAD + Pentanoyl-CoA ⇌ FADH2 + Pent-2-enoyl-CoA | cytosol | - | WP_005826256.1 | -
Xylose isomerase | D-Xylose ⇌ D-Xylulose | cytosol | 5.3.1.5 | WP_005825539.1 | -
Xylulokinase | ATP + D-Xylulose → ADP + H+ + D-Xylulose 5-phosphate | cytosol | 2.7.1.17 | WP_005824678.1 or WP_005825540.1 | -
5-dehydro-D-gluconate reductase | 5-Dehydro-D-gluconate + H+ + NADPH → D-Gluconate + NADP+ | cytosol | 1.1.1.69 | WP_005831048.1 | -
5-keto-D-gluconate 5-reductase | D-Gluconate + NAD+ ⇌ 5-Dehydro-D-gluconate + H+ + NADH | cytosol | - | WP_005831048.1 | -
Phenylacetate-CoA ligase | ATP + CoA + Phenylacetic acid → AMP + Phenylacetyl-CoA + Diphosphate | cytosol | 6.2.1.30 | WP_005825361.1 or WP_005827882.1 | -
Phenylacetyl-CoA thioesterase | H2O + Phenylacetyl-CoA → CoA + H+ + Phenylacetic acid | cytosol | - | WP_005826009.1 | -
Ribose 5-phosphate phosphatase | H2O + Alpha-D-Ribose 5-phosphate → Phosphate + D-Ribose | cytosol | - | WP_005831746.1 | -
Ribokinase | ATP + D-Ribose → ADP + H+ + Alpha-D-Ribose 5-phosphate | cytosol | 2.7.1.15 | WP_005826122.1 or WP_005830788.1 | -

Genes: WP_005826754.1, WP_005831048.1, WP_005826081.1, WP_005824981.1, WP_005829247.1, WP_005824885.1, WP_005831315.1, WP_005827433.1, WP_005827292.1, WP_005824683.1, WP_005826587.1, WP_005825374.1, WP_005826779.1, WP_005828359.1, WP_008662930.1, WP_005827441.1, WP_005826174.1, WP_005824254.1, WP_005831746.1, WP_005826278.1, WP_005827211.1, WP_005823882.1, WP_005826674.1, WP_005833056.1, WP_005826576.1, WP_005827670.1, WP_005828091.1, WP_005830250.1, WP_005829465.1, WP_005825492.1, WP_005833328.1, WP_005826288.1, WP_034525479.1, WP_005828107.1, WP_005828282.1, WP_005831522.1, WP_005831805.1, WP_005830295.1, WP_005830482.1, WP_034525340.1, WP_005826828.1, WP_005830329.1, WP_008662885.1, WP_005825107.1, WP_005826571.1, WP_005827009.1, WP_009036790.1, WP_005833154.1, WP_005827197.1, WP_005826068.1, WP_005826350.1, WP_005831658.1, WP_005831659.1, WP_005825361.1, WP_005827882.1, WP_005826009.1, WP_005827137.1, WP_005833813.1, WP_005830427.1, WP_008664065.1, WP_005828206.1, WP_005830071.1, WP_005831188.1, WP_005824887.1, WP_005825276.1, WP_005824889.1, WP_005826960.1, WP_005826122.1, WP_005830788.1, WP_005824678.1, WP_005826589.1, WP_005826585.1, WP_005825109.1, WP_005825102.1, WP_005825488.1, WP_008662537.1, WP_005825504.1, WP_005830479.1, WP_005827992.1, WP_005828255.1, WP_005829134.1, WP_005830955.1, WP_005831372.1, WP_005826256.1, WP_005825539.1, WP_005825540.1

Subsystem: Alternate Carbon Metabolism